# Cardiolipin Biosynthesis CL(i-12:0/a-25:0/i-12:0/i-15:0)[rac] (SMP0550769)

Organism: Bos taurus
Category: Metabolite Pathway / Metabolic
Propagated by homology from SMP0371769

## Summary
Cardiolipin (CL) is an important component of the inner mitochondrial membrane where it constitutes about 20% of the total lipid composition. It is essential for the optimal function of numerous enzymes that are involved in mitochondrial energy metabolism (Wikipedia). Cardiolipin biosynthesis occurs mainly in the mitochondria, but there also exists an alternative synthesis route for CDP-diacylglycerol that takes place in the endoplasmic reticulum. This second route may supplement this pathway. All membrane-localized enzymes are coloured dark green in the image. First, dihydroxyacetone phosphate (or glycerone phosphate) from glycolysis is used by the cytosolic enzyme glycerol-3-phosphate dehydrogenase [NAD(+)] to synthesize sn-glycerol 3-phosphate. Second, the mitochondrial outer membrane enzyme glycerol-3-phosphate acyltransferase esterifies an acyl-group to the sn-1 position of sn-glycerol 3-phosphate to form 1-acyl-sn-glycerol 3-phosphate (lysophosphatidic acid or LPA). Third, the enzyme 1-acyl-sn-glycerol-3-phosphate acyltransferase converts LPA into phosphatidic acid (PA or 1,2-diacyl-sn-glycerol 3-phosphate) by esterifying an acyl-group to the sn-2 position of the glycerol backbone. PA is then transferred to the inner mitochondrial membrane to continue cardiolipin synthesis. Fourth, magnesium-dependent phosphatidate cytidylyltransferase catalyzes the conversion of PA into CDP-diacylglycerol. Fifth, CDP-diacylglycerol--glycerol-3-phosphate 3-phosphatidyltransferase synthesizes phosphatidylglycerophosphate (PGP). Sixth, phosphatidylglycerophosphatase and protein-tyrosine phosphatase dephosphorylates PGP to form phosphatidylglycerol (PG). Last, cardiolipin synthase catalyzes the synthesis of cardiolipin by transferring a phosphatidyl group from a second CDP-diacylglycerol to PG. It requires a divalent metal cation cofactor.

## Reactions among these elements
1. Dihydroxyacetone phosphate + NADH => Glycerol 3-phosphate + NAD; catalyst: Glycerol-3-phosphate dehydrogenase [NAD(+)], cytoplasmic (GPD1)
2. Isododecanoyl-CoA + Glycerol 3-phosphate => Coenzyme A + LysoPA(i-12:0/0:0); catalyst: Glycerol-3-phosphate acyltransferase
3. LysoPA(i-12:0/0:0) + Anteisopentacosanoyl-CoA => PA(i-12:0/a-25:0) + Coenzyme A; catalyst: 1-Acyl-sn-glycerol-3-phosphate acyltransferase epsilon
4. Cytidine triphosphate + PA(i-12:0/a-25:0) => Pyrophosphate + CDP-DG(i-12:0/a-25:0); catalyst: Phosphatidate cytidylyltransferase 2
5. CDP-DG(i-12:0/a-25:0) + Glycerol 3-phosphate => PGP(i-12:0/a-25:0) + Cytidine monophosphate; catalyst: CDP-diacylglycerol--glycerol-3-phosphate 3-phosphatidyltransferase, mitochondrial

## Proteins
Glycerol-3-phosphate dehydrogenase [NAD(+)], cytoplasmic (GPD1, Q5EA88); Glycerol-3-phosphate dehydrogenase [NAD(+)], cytoplasmic (GPD1, Q2HJE6); Phosphatidate cytidylyltransferase 2 (CDS2, A0JNC1); CDP-diacylglycerol--glycerol-3-phosphate 3-phosphatidyltransferase, mitochondrial (PGS1, Q2KJ28); Glycerol-3-phosphate acyltransferase; 1-Acyl-sn-glycerol-3-phosphate acyltransferase epsilon; Phosphatidylglycerophosphatase and protein-tyrosine phosphatase 1; Cardiolipin synthase

## Genes in the diagram
GPAM, AGPAT4, PTPMT1, CRLS1

## Metabolites
Anteisopentacosanoyl-CoA; CDP-DG(i-12:0/a-25:0); CDP-DG(i-12:0/i-15:0); Coenzyme A; Cytidine monophosphate; Cytidine triphosphate; Dihydroxyacetone phosphate; Glycerol 3-phosphate; Hydrogen Ion; Isododecanoyl-CoA; LysoPA(i-12:0/0:0); NAD; NADH; PA(i-12:0/a-25:0); PG(16:0/16:0); PGP(i-12:0/a-25:0); Phosphate; Pyrophosphate; Water

## References
PMID 16305752, PMID 16276094, PMID 19393038